pentose phosphate pathway (oxidative branch) I in an organism or community that the file does not name
Subsystem of 370_genome (pavan-kumar-s/community_modelling), a genome-scale metabolic model of an organism or community that the file does not name. It holds 5 reactions and 2 genes.

- NADP + D-glucose-6-phosphate ⇌ H+ + NADPH + 6-phospho-D-glucono-1-5-lactone in the cytosol. D-glucose-6-phosphate:NADP+ 1-oxidoreductase (EC 1.1.1.49), encoded by NODE_3_206629_207879.
- NADP + beta-D-Glucose 6-phosphate ⇌ H+ + NADPH + 6-phospho-D-glucono-1-5-lactone in the cytosol. beta-D-Glucose-6-phosphate:NADP+ 1-oxoreductase (EC 1.1.1.49), encoded by NODE_3_206629_207879.
- NADP + 6-O-phosphonato-alpha-D-glucopyranose ⇌ H+ + NADPH + 6-phospho-D-glucono-1-5-lactone in the cytosol. D-glucose-6-phosphate:NADP+ 1-oxidoreductase (EC 1.1.1.49), encoded by NODE_3_206629_207879.
- NADP + 6-Phospho-D-gluconate → CO2 + NADPH + D-Ribulose5-phosphate in the cytosol. 6-Phospho-D-gluconate:NADP+ 2-oxidoreductase (decarboxylating) (EC 1.1.1.44), encoded by NODE_3_211744_210341.
- NAD + 6-Phospho-D-gluconate → CO2 + NADH + D-Ribulose5-phosphate in the cytosol. rxn11040 (EC 1.1.1.44), encoded by NODE_3_211744_210341.